Pathway: Metabolic pathways - Sphingobium sp. RAC03 (part 6 of 8)
KEGG pathway sphr01100
Organism: Sphingobium sp. RAC03 (Prokaryotes > Bacteria > Alphaproteobacteria > Sphingobium)
The steps and any description are KEGG's general ones. This genome's genes are matched to them by orthology.

[Further reactions]
Thiosulfate <=> Sulfate. Thiosulfate + 5 H2O + 8 Ferricytochrome c <=> 2 Sulfate + 8 Ferrocytochrome c + 10 H+ (R10151). Catalysed by sulfur-oxidizing protein SoxY: BSY17_1625, BSY17_4013.
2-Oxoadipate <=> Glutaryl-CoA. 2-Oxoadipate + CoA + NAD+ <=> Glutaryl-CoA + CO2 + NADH + H+ (R01933, EC 1.2.1.-). Catalysed by dihydrolipoyl dehydrogenase: lpdA; 2-oxoglutarate dehydrogenase E2 component (dihydrolipoamide succinyltransferase): sucB.
Malonyl-[acyl-carrier protein] + Hexadecanoyl-[acp] <=> 3-Oxostearoyl-[acp]. Hexadecanoyl-[acp] + Malonyl-[acyl-carrier protein] <=> 3-Oxostearoyl-[acp] + Acyl-carrier protein + CO2 (R07762, EC 2.3.1.179). Catalysed by 3-oxoacyl-[acyl-carrier-protein] synthase II: fabF.
3-Oxostearoyl-[acp] <=> (3R)-3-Hydroxyoctadecanoyl-[acyl-carrier protein]. 3-Oxostearoyl-[acp] + NADPH + H+ <=> (3R)-3-Hydroxyoctadecanoyl-[acyl-carrier protein] + NADP+ (R07763, EC 1.1.1.100). Catalysed by 3-oxoacyl-[acyl-carrier protein] reductase: BSY17_2025, fabG, BSY17_3906.
(3R)-3-Hydroxyoctadecanoyl-[acyl-carrier protein] <=> (2E)-Octadecenoyl-[acp]. (3R)-3-Hydroxyoctadecanoyl-[acyl-carrier protein] <=> (2E)-Octadecenoyl-[acp] + H2O (R07764, EC 2.3.1.-, 4.2.1.-). Catalysed by 3-hydroxyacyl-[acyl-carrier-protein] dehydratase: fabZ.
(2E)-Octadecenoyl-[acp] <=> Octadecanoyl-[acyl-carrier protein]. (2E)-Octadecenoyl-[acp] + NADH + H+ <=> Octadecanoyl-[acyl-carrier protein] + NAD+ (R07765, EC 1.3.1.9). Catalysed by enoyl-[acyl-carrier protein] reductase I: BSY17_1775; enoyl-[acyl-carrier protein] reductase II: BSY17_741.
Retinol <=> Retinal. Retinol + NAD+ <=> Retinal + NADH + H+ (R02124, EC 1.1.1.1). Catalysed by S-(hydroxymethyl)glutathione dehydrogenase / alcohol dehydrogenase: BSY17_3820.
Links beta-Carotene and Zeaxanthin. beta-Carotene + 4 Reduced ferredoxin + 2 H+ + 2 Oxygen <=> Zeaxanthin + 4 Oxidized ferredoxin + 2 H2O (R09747, EC 1.14.15.24). Catalysed by beta-carotene 3-hydroxylase: BSY17_1741.
CoA <=> Acyl-carrier protein. CoA + Apo-[acyl-carrier protein] <=> Adenosine 3',5'-bisphosphate + Acyl-carrier protein (R01625, EC 2.7.8.7). Catalysed by holo-[acyl-carrier protein] synthase: acpS (BSY17_1629).
Pantetheine 4'-phosphate <=> Dephospho-CoA. Dephospho-CoA + H2O <=> Pantetheine 4'-phosphate + AMP (R03036, EC 3.6.1.9). Catalysed by nucleoside triphosphate diphosphatase: BSY17_3004.
Acetoacetyl-CoA <=> Acetoacetate. Succinyl-CoA + Acetoacetate <=> Succinate + Acetoacetyl-CoA (R00410, EC 2.8.3.5). Catalysed by 3-oxoacid CoA-transferase subunit A: BSY17_104, BSY17_2209; 3-oxoacid CoA-transferase subunit B: BSY17_103, BSY17_2211.
Acetoacetyl-CoA <=> (S)-3-Hydroxybutanoyl-CoA. (S)-3-Hydroxybutanoyl-CoA + NADP+ <=> Acetoacetyl-CoA + NADPH + H+ (R01976, EC 1.1.1.157). Catalysed by 3-hydroxybutyryl-CoA dehydrogenase: BSY17_1521.
(S)-3-Hydroxybutanoyl-CoA <=> (R)-3-Hydroxybutanoyl-CoA (R03276, EC 5.1.2.3). Catalysed by 3-hydroxyacyl-CoA dehydrogenase / enoyl-CoA hydratase / 3-hydroxybutyryl-CoA epimerase: BSY17_2694.
(R)-3-Hydroxybutanoyl-CoA <=> Poly-beta-hydroxybutyrate. n (R)-3-Hydroxybutanoyl-CoA <=> Poly-beta-hydroxybutyrate + n CoA (R04254, EC 2.3.1.304). Catalysed by poly[(R)-3-hydroxyalkanoate] polymerase subunit PhaC: phaC (BSY17_1842), BSY17_262.
Poly-beta-hydroxybutyrate <=> (R)-3-((R)-3-Hydroxybutanoyloxy)butanoate. Poly-beta-hydroxybutyrate + H2O <=> Poly[(R)-3-hydroxybutanoate]x + (R)-3-((R)-3-Hydroxybutanoyloxy)butanoate (R05118, EC 3.1.1.75). Catalysed by poly(3-hydroxybutyrate) depolymerase: phaZ (BSY17_2586).
Episterol <=> 5,7,24(28)-Ergostatrienol. Episterol + 2 Ferrocytochrome b5 + Oxygen + 2 H+ <=> 5,7,24(28)-Ergostatrienol + 2 Ferricytochrome b5 + 2 H2O (R07505). Catalysed by Delta7-sterol 5-desaturase: BSY17_1944.
Propanoyl-CoA <=> 2-Methylacetoacetyl-CoA. Propanoyl-CoA + Acetyl-CoA <=> CoA + 2-Methylacetoacetyl-CoA (R00927, EC 2.3.1.16). Catalysed by acetyl-CoA acyltransferase: BSY17_3804.
Propanoyl-CoA <=> Enzyme N6-(S-propyldihydrolipoyl)lysine. Propanoyl-CoA + Enzyme N6-(dihydrolipoyl)lysine <=> CoA + Enzyme N6-(S-propyldihydrolipoyl)lysine (R10998, EC 2.3.1.168). Catalysed by 2-oxoisovalerate dehydrogenase E2 component (dihydrolipoyl transacylase): BSY17_189.
2,5-Dichloro-4-oxohex-2-enedioate <=> 2,5-Dichloro-carboxymethylenebut-2-en-4-olide. 2,5-Dichloro-carboxymethylenebut-2-en-4-olide + H2O <=> 2,5-Dichloro-4-oxohex-2-enedioate (R06835, EC 3.1.1.45). Catalysed by carboxymethylenebutenolidase: BSY17_1406, BSY17_3472.
L-Glutamate <=> L-Glutamine. L-Glutamine + H2O <=> L-Glutamate + Ammonia (R00256, EC 3.5.1.2, 6.3.5.5). Catalysed by glutaminase: glsA (BSY17_2956); carbamoyl-phosphate synthase large subunit: carB; carbamoyl-phosphate synthase small subunit: carA; phosphoribosylformylglycinamidine synthase subunit PurQ / glutaminase: purQ.
L-Glutamate <=> D-Glutamate (R00260, EC 5.1.1.3). Catalysed by glutamate racemase: murI (BSY17_218).
2-Oxoglutarate <=> L-Glutamate. 2 L-Glutamate + NADP+ <=> L-Glutamine + 2-Oxoglutarate + NADPH + H+ (R00114, EC 1.4.1.13). Catalysed by glutamate synthase (NADPH) large chain: gltB; glutamate synthase (NADPH) small chain: gltD.
L-Glutamate <=> (S)-1-Pyrroline-5-carboxylate. (S)-1-Pyrroline-5-carboxylate + NAD+ + 2 H2O <=> L-Glutamate + NADH + H+ (R00707, EC 1.2.1.88). Catalysed by RHH-type transcriptional regulator, proline utilization regulon repressor / proline dehydrogenase / delta 1-pyrroline-5-carboxylate dehydrogenase: BSY17_2843.
2-Oxoglutarate <=> L-Glutamate. L-Glutamate + NAD+ + H2O <=> 2-Oxoglutarate + Ammonia + NADH + H+ (R00243, EC 1.4.1.2). Catalysed by glutamate dehydrogenase: BSY17_635.
Glyoxylate <=> Glycolate. Glycolate + NADP+ <=> Glyoxylate + NADPH + H+ (R00465, EC 1.1.1.79). Catalysed by glyoxylate/hydroxypyruvate reductase: BSY17_3526.
(4R)-4-Hydroxy-2-oxoglutarate <=> L-erythro-4-Hydroxyglutamate. L-erythro-4-Hydroxyglutamate + 2-Oxoglutarate <=> (4R)-4-Hydroxy-2-oxoglutarate + L-Glutamate (R05052, EC 2.6.1.1). Catalysed by aspartate aminotransferase: BSY17_784.
L-erythro-4-Hydroxyglutamate <=> L-1-Pyrroline-3-hydroxy-5-carboxylate. L-1-Pyrroline-3-hydroxy-5-carboxylate + NAD+ + 2 H2O <=> L-erythro-4-Hydroxyglutamate + NADH + H+ (R04444, EC 1.2.1.88). Catalysed by RHH-type transcriptional regulator, proline utilization regulon repressor / proline dehydrogenase / delta 1-pyrroline-5-carboxylate dehydrogenase: BSY17_2843.
L-erythro-4-Hydroxyglutamate <=> L-1-Pyrroline-3-hydroxy-5-carboxylate. L-1-Pyrroline-3-hydroxy-5-carboxylate + NADP+ + 2 H2O <=> L-erythro-4-Hydroxyglutamate + NADPH + H+ (R04445, EC 1.2.1.88). Catalysed by RHH-type transcriptional regulator, proline utilization regulon repressor / proline dehydrogenase / delta 1-pyrroline-5-carboxylate dehydrogenase: BSY17_2843.
L-erythro-4-Hydroxyglutamate <=> L-4-Hydroxyglutamate semialdehyde. L-erythro-4-Hydroxyglutamate + NADH + H+ <=> L-4-Hydroxyglutamate semialdehyde + NAD+ + H2O (R05051, EC 1.2.1.88). Catalysed by RHH-type transcriptional regulator, proline utilization regulon repressor / proline dehydrogenase / delta 1-pyrroline-5-carboxylate dehydrogenase: BSY17_2843.
(4R)-4-Hydroxy-2-oxoglutarate <=> L-erythro-4-Hydroxyglutamate. D-Aspartate + (4R)-4-Hydroxy-2-oxoglutarate <=> Oxaloacetate + L-erythro-4-Hydroxyglutamate (R05053, EC 2.6.1.21). Catalysed by D-alanine transaminase: BSY17_1801.
Glycine <=> L-Threonine. L-Threonine <=> Glycine + Acetaldehyde (R00751, EC 4.1.2.48). Catalysed by threonine aldolase: ltaE (BSY17_1751).
L-Aspartate <=> D-Aspartate (R00491, EC 5.1.1.13). Catalysed by aspartate racemase: BSY17_2390.
Acetate <=> Acetyl-CoA. ATP + Acetate + CoA <=> ADP + Acetyl-CoA + Orthophosphate (R00229, EC 6.2.1.13). Catalysed by acetate---CoA ligase (ADP-forming): BSY17_3531.
Acetate <=> Acetyl adenylate. ATP + Acetate <=> Diphosphate + Acetyl adenylate (R00316, EC 6.2.1.1). Catalysed by acetyl-CoA synthetase: acs, BSY17_3725.
Acetyl adenylate <=> Acetyl-CoA. Acetyl adenylate + CoA <=> AMP + Acetyl-CoA (R00236, EC 6.2.1.1). Catalysed by acetyl-CoA synthetase: acs, BSY17_3725.
Acetaldehyde <=> Acetate. Acetaldehyde + NAD+ + H2O <=> Acetate + NADH + H+ (R00710, EC 1.2.1.3). Catalysed by aldehyde dehydrogenase (NAD+): BSY17_2019, BSY17_3508, BSY17_3720, BSY17_3722, BSY17_3744, BSY17_3876, BSY17_925.
Acetaldehyde <=> Acetate. Acetaldehyde + NADP+ + H2O <=> Acetate + NADPH + H+ (R00711, EC 1.2.1.-). Catalysed by aldehyde dehydrogenase: BSY17_1611, BSY17_3994.
alpha-D-Ribose 1,2-cyclic phosphate 5-phosphate <=> D-Ribose 1,5-bisphosphate. alpha-D-Ribose 1,2-cyclic phosphate 5-phosphate + H2O <=> D-Ribose 1,5-bisphosphate (R10205, EC 3.1.4.55). Catalysed by phosphoribosyl 1,2-cyclic phosphate phosphodiesterase: BSY17_2999.
Pyruvate <=> Acetyl-CoA. Pyruvate + CoA + NAD+ <=> Acetyl-CoA + CO2 + NADH + H+ (R00209, EC 1.2.1.104). Catalysed by pyruvate dehydrogenase E1 component subunit alpha: pdhA (BSY17_396); pyruvate dehydrogenase E1 component subunit beta: BSY17_395; dihydrolipoyl dehydrogenase: lpdA; pyruvate dehydrogenase E2 component (dihydrolipoyllysine-residue acetyltransferase): BSY17_2932, BSY17_3902, BSY17_560.
Pyruvate <=> (S)-Lactate. (S)-Lactate + NAD+ <=> Pyruvate + NADH + H+ (R00703, EC 1.1.1.27). Catalysed by L-lactate dehydrogenase: BSY17_1254.
Pyruvate <=> L-Cysteine. L-Cysteine + H2O <=> Hydrogen sulfide + Pyruvate + Ammonia (R00782, EC 4.4.1.13). Catalysed by cysteine-S-conjugate beta-lyase: metC.
L-Cystine <=> Thiocysteine. L-Cystine + H2O <=> Pyruvate + Ammonia + Thiocysteine (R02408, EC 4.4.1.13). Catalysed by cysteine-S-conjugate beta-lyase: metC.
L-Cysteate <=> 3-Sulfopyruvate. L-Cysteate + 2-Oxoglutarate <=> 3-Sulfopyruvate + L-Glutamate (R02433, EC 2.6.1.1). Catalysed by aspartate aminotransferase: BSY17_784.
Pyruvate <=> D-Alanine. D-Alanine + 2-Oxoglutarate <=> Pyruvate + D-Glutamate (R01148, EC 2.6.1.21). Catalysed by D-alanine transaminase: BSY17_1801.
D-Alanine <=> D-Alanyl-D-alanine. ATP + 2 D-Alanine <=> ADP + Orthophosphate + D-Alanyl-D-alanine (R01150, EC 6.3.2.4). Catalysed by D-alanine-D-alanine ligase: BSY17_2299, BSY17_685.
Pyruvate <=> D-Alanine. D-Amino acid + Pyruvate <=> 2-Oxo acid + D-Alanine (R01344, EC 2.6.1.21). Catalysed by D-alanine transaminase: BSY17_1801.
Pyruvate <=> Mercaptopyruvate. Mercaptopyruvate + Thioredoxin <=> Hydrogen sulfide + Pyruvate + Thioredoxin disulfide (R03105, EC 2.8.1.2). Catalysed by thiosulfate/3-mercaptopyruvate sulfurtransferase: BSY17_1745.
3-Sulfinylpyruvate <=> 3-Sulfino-L-alanine. 3-Sulfino-L-alanine + 2-Oxoglutarate <=> 3-Sulfinylpyruvate + L-Glutamate (R02619, EC 2.6.1.1). Catalysed by aspartate aminotransferase: BSY17_784.
L-Cysteine + [Enzyme]-cysteine <=> [Enzyme]-S-sulfanylcysteine. [Enzyme]-cysteine + L-Cysteine <=> [Enzyme]-S-sulfanylcysteine + L-Alanine (R07460, EC 2.8.1.7). Catalysed by cysteine desulfurase: BSY17_610, BSY17_611.
Mercaptopyruvate <=> L-Cysteine. L-Cysteine + 2-Oxoglutarate <=> Mercaptopyruvate + Glutamate (R00896, EC 2.6.1.1). Catalysed by aspartate aminotransferase: BSY17_784.
Phosphoenolpyruvate <=> Pyruvate. Nucleoside triphosphate + Pyruvate <=> NDP + Phosphoenolpyruvate (R02320, EC 2.7.1.40). Catalysed by pyruvate kinase: pyk.
Oxaloacetate <=> L-Aspartate. L-Aspartate + H2O + Oxygen <=> Oxaloacetate + Ammonia + Hydrogen peroxide (R00357, EC 1.4.3.16). Catalysed by L-aspartate oxidase: nadB.
Glyoxylate <=> Glycolate. Glycolate + NAD+ <=> Glyoxylate + NADH + H+ (R00717, EC 1.1.1.26). Catalysed by glyoxylate reductase: BSY17_2577.
2-Oxoglutarate <=> Succinyl-CoA. 2-Oxoglutarate + CoA + NAD+ <=> Succinyl-CoA + CO2 + NADH + H+ (R08549, EC 1.2.1.105). Catalysed by 2-oxoglutarate dehydrogenase E1 component: sucA; dihydrolipoyl dehydrogenase: lpdA; 2-oxoglutarate dehydrogenase E2 component (dihydrolipoamide succinyltransferase): sucB.
D-Glutamate <=> D-Glutamine. D-Glutamine + H2O <=> D-Glutamate + Ammonia (R01579, EC 3.5.1.2). Catalysed by glutaminase: glsA; phosphoribosylformylglycinamidine synthase subunit PurQ / glutaminase: purQ.
2-Methylpropanoyl-CoA <=> 2-Methylprop-2-enoyl-CoA. 2-Methylpropanoyl-CoA + Acceptor <=> 2-Methylprop-2-enoyl-CoA + Reduced acceptor (R02661, EC 1.3.8.7). Catalysed by acyl-CoA dehydrogenase: BSY17_3463, BSY17_569.
2-Methylprop-2-enoyl-CoA <=> (S)-3-Hydroxyisobutyryl-CoA. 2-Methylprop-2-enoyl-CoA + H2O <=> (S)-3-Hydroxyisobutyryl-CoA (R04224, EC 4.2.1.17). Catalysed by enoyl-CoA hydratase: BSY17_2700; 3-hydroxyacyl-CoA dehydrogenase / enoyl-CoA hydratase / 3-hydroxybutyryl-CoA epimerase: BSY17_2694.
(S)-3-Hydroxyisobutyrate <=> (S)-Methylmalonate semialdehyde. (S)-3-Hydroxyisobutyrate + NAD+ <=> (S)-Methylmalonate semialdehyde + NADH + H+ (R05066, EC 1.1.1.31). Catalysed by 3-hydroxyisobutyrate dehydrogenase: mmsB (BSY17_2703), BSY17_2782.
(S)-Methylmalonate semialdehyde <=> Propanoyl-CoA. (S)-Methylmalonate semialdehyde + CoA + NAD+ <=> Propanoyl-CoA + CO2 + NADH + H+ (R00935, EC 1.2.1.27). Catalysed by malonate-semialdehyde dehydrogenase (acetylating) / methylmalonate-semialdehyde dehydrogenase: mmsA.
(S)-Methylmalonate semialdehyde <=> Methylmalonate. (S)-Methylmalonate semialdehyde + NAD+ + H2O <=> Methylmalonate + NADH + H+ (R03869, EC 1.2.1.3). Catalysed by aldehyde dehydrogenase (NAD+): BSY17_2019, BSY17_3508, BSY17_3720, BSY17_3722, BSY17_3744, BSY17_3876, BSY17_925.
2-Methylpropanoyl-CoA <=> [Dihydrolipoyllysine-residue (2-methylpropanoyl)transferase] S-(2-methylpropanoyl)dihydrolipoyllysine. 2-Methylpropanoyl-CoA + Enzyme N6-(dihydrolipoyl)lysine <=> CoA + [Dihydrolipoyllysine-residue (2-methylpropanoyl)transferase] S-(2-methylpropanoyl)dihydrolipoyllysine (R02662, EC 2.3.1.168). Catalysed by 2-oxoisovalerate dehydrogenase E2 component (dihydrolipoyl transacylase): BSY17_189.
D-Phenylalanine <=> Phenylpyruvate. D-Phenylalanine + H2O + Quinone <=> Phenylpyruvate + Ammonia + Hydroquinone (R01374, EC 1.4.5.1). Catalysed by D-amino-acid dehydrogenase: BSY17_3761.
Phenylpyruvate <=> 2-Hydroxyphenylacetate. Phenylpyruvate + Oxygen <=> 2-Hydroxyphenylacetate + CO2 (R01372, EC 1.13.11.27). Catalysed by 4-hydroxyphenylpyruvate dioxygenase: hppD.
D-Phenylalanine <=> Phenylpyruvate. D-Phenylalanine + 2-Oxoglutarate <=> Phenylpyruvate + D-Glutamate (R01582, EC 2.6.1.21). Catalysed by D-alanine transaminase: BSY17_1801.
2-Phenylacetamide <=> Phenylacetic acid. 2-Phenylacetamide + H2O <=> Phenylacetic acid + Ammonia (R02540, EC 3.5.1.4). Catalysed by amidase: BSY17_2188.
Phenylacetic acid <=> Phenylacetaldehyde. Phenylacetaldehyde + NAD+ + H2O <=> Phenylacetic acid + NADH + H+ (R02536, EC 1.2.1.39). Catalysed by phenylacetaldehyde dehydrogenase: BSY17_2031.
L-Phenylalanine <=> L-Tyrosine. Tetrahydrobiopterin + L-Phenylalanine + Oxygen <=> Dihydrobiopterin + L-Tyrosine + H2O (R01795, EC 1.14.16.1). Catalysed by phenylalanine-4-hydroxylase: phhA (BSY17_2877).
4-Hydroxyphenylacetaldehyde <=> 4-Hydroxyphenylacetate. 4-Hydroxyphenylacetaldehyde + NAD+ + H2O <=> 4-Hydroxyphenylacetate + NADH + H+ (R02695, EC 1.2.1.39). Catalysed by phenylacetaldehyde dehydrogenase: BSY17_2031.
Mandelonitrile <=> Prunasin. Prunasin + H2O <=> Mandelonitrile + D-Glucose (R02558, EC 3.2.1.21). Catalysed by beta-glucosidase: BSY17_2838, BSY17_3202, BSY17_3552, BSY17_3565; beta-glucosidase: BSY17_3626, BSY17_3944.
Prunasin <=> Amygdalin. Prunasin + D-Glucose <=> Amygdalin + H2O (R02985, EC 3.2.1.21). Catalysed by beta-glucosidase: BSY17_2838, BSY17_3202, BSY17_3552, BSY17_3565; beta-glucosidase: BSY17_3626, BSY17_3944.
Quercetin <=> Isoquercitrin. Isoquercitrin + H2O <=> Quercetin + beta-D-Glucose (R13065, EC 3.2.1.21). Catalysed by beta-glucosidase: BSY17_2838, BSY17_3202, BSY17_3552, BSY17_3565; beta-glucosidase: BSY17_3626, BSY17_3944.
Feruloyl-CoA <=> 4-Hydroxy-3-methoxyphenyl-beta-hydroxypropanoyl-CoA. Feruloyl-CoA + H2O <=> 4-Hydroxy-3-methoxyphenyl-beta-hydroxypropanoyl-CoA (R05772, EC 4.1.2.61). Catalysed by feruloyl-CoA hydratase/lyase: BSY17_3548.
4-Hydroxy-3-methoxyphenyl-beta-hydroxypropanoyl-CoA <=> 4-Hydroxy-3-methoxy-benzaldehyde. 4-Hydroxy-3-methoxyphenyl-beta-hydroxypropanoyl-CoA <=> 4-Hydroxy-3-methoxy-benzaldehyde + Acetyl-CoA (R05773, EC 4.1.2.61). Catalysed by feruloyl-CoA hydratase/lyase: BSY17_3548.
Itaconate <=> Itaconyl-CoA. ATP + Itaconate + CoA <=> ADP + Orthophosphate + Itaconyl-CoA (R02404, EC 6.2.1.5). Catalysed by succinyl-CoA synthetase alpha subunit: sucD; succinyl-CoA synthetase beta subunit: sucC.
Itaconate <=> Itaconyl-CoA. Succinyl-CoA + Itaconate <=> Succinate + Itaconyl-CoA (R02407, EC 2.8.3.-). Catalysed by itaconate CoA-transferase: BSY17_4008.
GTP <=> GMP. GTP + H2O <=> GMP + Diphosphate (R00426, EC 3.6.1.9). Catalysed by nucleoside triphosphate diphosphatase: BSY17_3004.
GTP <=> Guanosine 3'-diphosphate 5'-triphosphate. ATP + GTP <=> AMP + Guanosine 3'-diphosphate 5'-triphosphate (R00429, EC 2.7.6.5). Catalysed by GTP diphosphokinase / guanosine-3',5'-bis(diphosphate) 3'-diphosphatase: BSY17_2179.
Guanosine 3'-diphosphate 5'-triphosphate <=> Guanosine 3',5'-bis(diphosphate). Guanosine 3'-diphosphate 5'-triphosphate + H2O <=> Guanosine 3',5'-bis(diphosphate) + Orthophosphate (R03409, EC 3.6.1.11, 3.6.1.40). Catalysed by exopolyphosphatase / guanosine-5'-triphosphate,3'-diphosphate pyrophosphatase: BSY17_1299, BSY17_1933.
Guanosine 3',5'-bis(diphosphate) <=> GDP. Guanosine 3',5'-bis(diphosphate) + H2O <=> GDP + Diphosphate (R00336, EC 3.1.7.2). Catalysed by GTP diphosphokinase / guanosine-3',5'-bis(diphosphate) 3'-diphosphatase: BSY17_2179.
GDP <=> GTP. GTP + Pyruvate <=> GDP + Phosphoenolpyruvate (R00430, EC 2.7.1.40). Catalysed by pyruvate kinase: pyk.
Xanthosine 5'-phosphate <=> Xanthosine. Xanthosine 5'-phosphate + H2O <=> Xanthosine + Orthophosphate (R02719, EC 3.1.3.5). Catalysed by 5'/3'-nucleotidase: surE.
dGTP <=> dGMP. dGTP + H2O <=> dGMP + Diphosphate (R01855, EC 3.6.1.-). Catalysed by XTP/dITP diphosphohydrolase: rdgB (BSY17_721).
dGTP <=> Deoxyguanosine. dGTP + H2O <=> Deoxyguanosine + Triphosphate (R01856, EC 3.1.5.1). Catalysed by dGTPase: dgt (BSY17_2304).
Deoxyguanosine <=> dGMP. dGMP + H2O <=> Deoxyguanosine + Orthophosphate (R01968, EC 3.1.3.5). Catalysed by 5'/3'-nucleotidase: surE.
Dihydrofolate <=> Folate. Dihydrofolate + NAD+ <=> Folate + NADH + H+ (R02235, EC 1.5.1.3). Catalysed by dihydrofolate reductase: BSY17_375.
Folate <=> Tetrahydrofolate. Tetrahydrofolate + 2 NAD+ <=> Folate + 2 NADH + 2 H+ (R00937, EC 1.5.1.3). Catalysed by dihydrofolate reductase: BSY17_375.
Tetrahydrofolate <=> 10-Formyltetrahydrofolate. 10-Formyltetrahydrofolate + H2O <=> Formate + Tetrahydrofolate (R00944, EC 3.5.1.10). Catalysed by formyltetrahydrofolate deformylase: purU (BSY17_3535).
Folinic acid <=> 5,10-Methenyltetrahydrofolate. ATP + Folinic acid + H+ <=> ADP + Orthophosphate + 5,10-Methenyltetrahydrofolate (R02301, EC 6.3.3.2). Catalysed by 5-formyltetrahydrofolate cyclo-ligase: BSY17_182.
Tetrahydrofolate <=> 10-Formyltetrahydrofolate. L-Methionyl-tRNA + 10-Formyltetrahydrofolate <=> Tetrahydrofolate + N-Formylmethionyl-tRNA (R03940, EC 2.1.2.9). Catalysed by methionyl-tRNA formyltransferase: fmt (BSY17_2080).
Tetrahydrofolate <=> 5,10-Methenyltetrahydrofolate. 5'-Phosphoribosylglycinamide + 5,10-Methenyltetrahydrofolate + H2O <=> 5'-Phosphoribosyl-N-formylglycinamide + Tetrahydrofolate (R04326, EC 2.1.2.2). Catalysed by phosphoribosylglycinamide formyltransferase 1: purN.
Folate <=> Tetrahydrofolate. Tetrahydrofolate + 2 NADP+ <=> Folate + 2 NADPH + 2 H+ (R00940, EC 1.5.1.3). Catalysed by dihydrofolate reductase: BSY17_375.
Dihydrofolate <=> Folate. Dihydrofolate + NADP+ <=> Folate + NADPH + H+ (R02236, EC 1.5.1.3). Catalysed by dihydrofolate reductase: BSY17_375.
Thiosulfate <=> Sulfite. Thiosulfate + Cyanide ion <=> Sulfite + Thiocyanate (R01931, EC 2.8.1.1). Catalysed by thiosulfate/3-mercaptopyruvate sulfurtransferase: BSY17_1745.
AMP <=> Adenine. AMP + H2O <=> Adenine + D-Ribose 5-phosphate (R00182, EC 3.2.2.4). Catalysed by AMP nucleosidase: amn (BSY17_2970).
Adenosine <=> Adenine. Adenosine + Orthophosphate <=> Adenine + alpha-D-Ribose 1-phosphate (R01561, EC 2.4.2.1). Catalysed by purine-nucleoside/S-methyl-5'-thioadenosine phosphorylase / adenosine deaminase: BSY17_1364.
AMP <=> Adenine. AMP + Diphosphate <=> Adenine + 5-Phospho-alpha-D-ribose 1-diphosphate (R00190, EC 2.4.2.7). Catalysed by adenine phosphoribosyltransferase: BSY17_805.
ATP <=> AMP. ATP + H2O <=> AMP + Diphosphate (R00087, EC 3.6.1.9). Catalysed by nucleoside triphosphate diphosphatase: BSY17_3004.
dATP <=> dADP. dATP + Pyruvate <=> dADP + Phosphoenolpyruvate (R01138, EC 2.7.1.40). Catalysed by pyruvate kinase: pyk.
dADP <=> dAMP. ATP + dAMP <=> ADP + dADP (R01547, EC 2.7.4.3). Catalysed by adenylate kinase: BSY17_1266.
dAMP <=> Deoxyadenosine. dAMP + H2O <=> Deoxyadenosine + Orthophosphate (R02088, EC 3.1.3.5). Catalysed by 5'/3'-nucleotidase: surE.
L-Methionine <=> Methanethiol. L-Methionine + H2O <=> Methanethiol + Ammonia + 2-Oxobutanoate (R00654, EC 4.4.1.11). Catalysed by methionine-gamma-lyase: BSY17_1391.
L-Methionine <=> L-Methionine S-oxide. L-Methionine + Thioredoxin disulfide + H2O <=> L-Methionine S-oxide + Thioredoxin (R02025, EC 1.8.4.14). Catalysed by L-methionine (R)-S-oxide reductase: BSY17_2786.
Cob(I)yrinate a,c diamide <=> Adenosyl cobyrinate a,c diamide. Cob(I)yrinate a,c diamide + ATP <=> Adenosyl cobyrinate a,c diamide + Triphosphate (R05220, EC 2.5.1.17). Catalysed by cob(I)alamin adenosyltransferase: BSY17_1903; cob(I)alamin adenosyltransferase: cobO.
1-(5'-Phosphoribosyl)-5-amino-4-imidazolecarboxamide <=> 5-Amino-4-imidazolecarboxyamide. 1-(5'-Phosphoribosyl)-5-amino-4-imidazolecarboxamide + Diphosphate <=> 5-Amino-4-imidazolecarboxyamide + 5-Phospho-alpha-D-ribose 1-diphosphate (R04378, EC 2.4.2.7). Catalysed by adenine phosphoribosyltransferase: BSY17_805.
Dimethylallyl diphosphate <=> tRNA containing 6-isopentenyladenosine. Dimethylallyl diphosphate + tRNA adenine <=> Diphosphate + tRNA containing 6-isopentenyladenosine (R01122, EC 2.5.1.75). Catalysed by tRNA dimethylallyltransferase: miaA (BSY17_2594).
3-Methyl-2-oxobutanoic acid <=> [Dihydrolipoyllysine-residue (2-methylpropanoyl)transferase] S-(2-methylpropanoyl)dihydrolipoyllysine. 3-Methyl-2-oxobutanoic acid + Enzyme N6-(lipoyl)lysine <=> [Dihydrolipoyllysine-residue (2-methylpropanoyl)transferase] S-(2-methylpropanoyl)dihydrolipoyllysine + CO2 (R01701, EC 1.2.4.4). Catalysed by 2-oxoisovalerate dehydrogenase E1 component subunit alpha: BSY17_191; 2-oxoisovalerate dehydrogenase E1 component subunit beta: BSY17_190.
2-Oxobutanoate <=> 2-(alpha-Hydroxypropyl)thiamine diphosphate. 2-Oxobutanoate + Thiamin diphosphate <=> 2-(alpha-Hydroxypropyl)thiamine diphosphate + CO2 (R10996, EC 1.2.4.4). Catalysed by 2-oxoisovalerate dehydrogenase E1 component subunit alpha: BSY17_191; 2-oxoisovalerate dehydrogenase E1 component subunit beta: BSY17_190.
2-(alpha-Hydroxypropyl)thiamine diphosphate <=> Enzyme N6-(S-propyldihydrolipoyl)lysine. 2-(alpha-Hydroxypropyl)thiamine diphosphate + Enzyme N6-(lipoyl)lysine <=> Enzyme N6-(S-propyldihydrolipoyl)lysine + Thiamin diphosphate (R10997, EC 1.2.4.4). Catalysed by 2-oxoisovalerate dehydrogenase E1 component subunit alpha: BSY17_191; 2-oxoisovalerate dehydrogenase E1 component subunit beta: BSY17_190.
(S)-3-Methyl-2-oxopentanoic acid <=> [Dihydrolipoyllysine-residue (2-methylpropanoyl)transferase] S-(2-methylbutanoyl)dihydrolipoyllysine. (S)-3-Methyl-2-oxopentanoic acid + Enzyme N6-(lipoyl)lysine <=> [Dihydrolipoyllysine-residue (2-methylpropanoyl)transferase] S-(2-methylbutanoyl)dihydrolipoyllysine + CO2 (R04225, EC 1.2.4.4). Catalysed by 2-oxoisovalerate dehydrogenase E1 component subunit alpha: BSY17_191; 2-oxoisovalerate dehydrogenase E1 component subunit beta: BSY17_190.
(S)-2-Methylbutanoyl-CoA <=> [Dihydrolipoyllysine-residue (2-methylpropanoyl)transferase] S-(2-methylbutanoyl)dihydrolipoyllysine. (S)-2-Methylbutanoyl-CoA + Enzyme N6-(dihydrolipoyl)lysine <=> CoA + [Dihydrolipoyllysine-residue (2-methylpropanoyl)transferase] S-(2-methylbutanoyl)dihydrolipoyllysine (R03174, EC 2.3.1.168). Catalysed by 2-oxoisovalerate dehydrogenase E2 component (dihydrolipoyl transacylase): BSY17_189.
D-Fructose <=> D-Fructose 6-phosphate. ATP + D-Fructose <=> ADP + D-Fructose 6-phosphate (R00760, EC 2.7.1.4). Catalysed by fructokinase: BSY17_3144.
D-Fructose 1-phosphate <=> Glycerone phosphate. D-Fructose 1-phosphate <=> Glycerone phosphate + D-Glyceraldehyde (R02568, EC 4.1.2.13). Catalysed by fructose-bisphosphate aldolase, class I: BSY17_176.
D-Mannose <=> D-Mannose 6-phosphate. Protein N(pi)-phospho-L-histidine + D-Mannose <=> Protein histidine + D-Mannose 6-phosphate (R02630, EC 2.7.1.191). Catalysed by mannose PTS system EIIA component: BSY17_759.
alpha-D-Glucose <=> beta-D-Glucose (R01602, EC 5.1.3.3). Catalysed by aldose 1-epimerase: BSY17_1049, BSY17_2827.
beta-D-Glucose <=> beta-D-Glucose 6-phosphate. ATP + beta-D-Glucose <=> ADP + beta-D-Glucose 6-phosphate (R01600, EC 2.7.1.2). Catalysed by glucokinase: glk.
CTP <=> CMP. CTP + H2O <=> CMP + Diphosphate (R00515, EC 3.6.1.9, 3.6.1.-). Catalysed by nucleoside triphosphate diphosphatase: BSY17_3004; nucleoside triphosphate pyrophosphatase: BSY17_1441, maf (BSY17_1732).
CMP <=> Cytidine. CMP + H2O <=> Cytidine + Orthophosphate (R00511, EC 3.1.3.5). Catalysed by 5'/3'-nucleotidase: surE.
Cytidine <=> Uridine. Cytidine + H2O <=> Uridine + Ammonia (R01878, EC 3.5.4.5). Catalysed by cytidine deaminase: cdd (BSY17_2796).
CDP <=> CMP. ATP + CMP <=> ADP + CDP (R00512, EC 2.7.4.25). Catalysed by CMP/dCMP kinase: cmk (BSY17_3055).
dCTP <=> dUTP. dCTP + H2O <=> dUTP + Ammonia (R02325, EC 3.5.4.13). Catalysed by dCTP deaminase: dcd (BSY17_2795).
dUDP <=> dUMP. ATP + dUMP <=> ADP + dUDP (R02098, EC 2.7.4.9). Catalysed by dTMP kinase: tmk.
D-Lysine <=> 6-Amino-2-oxohexanoate. D-Lysine + 2-Oxo acid <=> 6-Amino-2-oxohexanoate + D-Amino acid (R02851, EC 2.6.1.21). Catalysed by D-alanine transaminase: BSY17_1801.
L-Serine <=> Dehydroalanine. L-Serine <=> Dehydroalanine + H2O (R00590, EC 4.3.1.17). Catalysed by L-serine dehydratase: BSY17_287.
L-Serine <=> 5,10-Methylenetetrahydromethanopterin. L-Serine + 5,6,7,8-Tetrahydromethanopterin <=> 5,10-Methylenetetrahydromethanopterin + Glycine + H2O (R09099, EC 2.1.2.1). Catalysed by glycine hydroxymethyltransferase: BSY17_616.
N-Acetyl-D-glucosamine <=> N-Acetyl-alpha-D-glucosamine 1-phosphate. N-Acetyl-D-glucosamine + ATP <=> N-Acetyl-alpha-D-glucosamine 1-phosphate + ADP (R08968, EC 2.7.1.162, 2.7.1.-). Catalysed by N-acetylmuramate 1-kinase: BSY17_2976.
Chitobiose <=> N-Acetyl-D-glucosamine. Chitobiose + H2O <=> 2 N-Acetyl-D-glucosamine (R00022, EC 3.2.1.52). Catalysed by beta-N-acetylhexosaminidase: BSY17_2417, nag3 (BSY17_3203).
Uroporphyrinogen I <=> Coproporphyrinogen I. Uroporphyrinogen I <=> Coproporphyrinogen I + 4 CO2 (R04972, EC 4.1.1.37). Catalysed by uroporphyrinogen decarboxylase: hemE.
Heme <=> Heme O. Heme + H2O + trans,trans-Farnesyl diphosphate <=> Heme O + Diphosphate (R07411, EC 2.5.1.141). Catalysed by heme o synthase: cyoE (BSY17_1634).
Heme O <=> Heme A. Heme O + H2O + 2 Acceptor <=> Heme A + 2 Reduced acceptor (R07412, EC 1.17.99.9). Catalysed by heme a synthase: BSY17_2382.
L-Proline <=> Hydroxyproline. L-Proline + 2-Oxoglutarate + Oxygen <=> Hydroxyproline + Succinate + CO2 (R01252, EC 1.14.11.2). Catalysed by prolyl 4-hydroxylase: BSY17_1835, BSY17_3035.
Hydroxyproline <=> L-1-Pyrroline-3-hydroxy-5-carboxylate. Hydroxyproline + NAD+ <=> L-1-Pyrroline-3-hydroxy-5-carboxylate + NADH + H+ (R03291, EC 1.5.1.2). Catalysed by pyrroline-5-carboxylate reductase: proC.
Hydroxyproline <=> L-1-Pyrroline-3-hydroxy-5-carboxylate. Hydroxyproline + NADP+ <=> L-1-Pyrroline-3-hydroxy-5-carboxylate + NADPH + H+ (R03293, EC 1.5.1.2). Catalysed by pyrroline-5-carboxylate reductase: proC.
alpha-D-Ribose 1-phosphate <=> D-Ribose 5-phosphate (R01057, EC 5.4.2.2). Catalysed by phosphoglucomutase: pgm.
UMP <=> UTP. UTP + H2O <=> UMP + Diphosphate (R00662, EC 3.6.1.9, 3.6.1.-). Catalysed by nucleoside triphosphate diphosphatase: BSY17_3004; nucleoside triphosphate pyrophosphatase: BSY17_1441, maf.
UMP <=> Uridine. UMP + H2O <=> Uridine + Orthophosphate (R00963, EC 3.1.3.5). Catalysed by 5'/3'-nucleotidase: surE.
Thiamin diphosphate <=> Thiamin monophosphate. Thiamin diphosphate + H2O <=> Thiamin monophosphate + Orthophosphate (R00615, EC 3.6.1.-). Catalysed by ribosome biogenesis GTPase / thiamine phosphate phosphatase: rsgA.
Thiamin diphosphate <=> Thiamin triphosphate. Thiamin diphosphate + ADP <=> Thiamin triphosphate + AMP (R11319, EC 2.7.4.3). Catalysed by adenylate kinase: BSY17_1266.
1-Phosphatidyl-D-myo-inositol <=> Inositol 1-phosphate. 1-Phosphatidyl-D-myo-inositol + H2O <=> Inositol 1-phosphate + 1,2-Diacyl-sn-glycerol (R03332, EC 3.1.4.3). Catalysed by phospholipase C: BSY17_988.
Inositol 1-phosphate <=> myo-Inositol. Inositol 1-phosphate + H2O <=> myo-Inositol + Orthophosphate (R01185, EC 3.1.3.25). Catalysed by myo-inositol-1(or 4)-monophosphatase: BSY17_1500, BSY17_171.
Menaquinone <=> Menaquinol. Menaquinone + H+ + NADH <=> Menaquinol + NAD+ (R02964, EC 1.6.5.2). Catalysed by NAD(P)H dehydrogenase (quinone): wrbA (BSY17_2790); NAD(P)H dehydrogenase (quinone): BSY17_935.
4-Hydroxybenzoate <=> 4-Hydroxybenzaldehyde. 4-Hydroxybenzaldehyde + NAD+ + H2O <=> 4-Hydroxybenzoate + NADH + H+ (R01293, EC 1.2.1.28). Catalysed by benzaldehyde dehydrogenase (NAD): BSY17_3075.
